One subsystem of KBase model GCF_000215975.1, a genome-scale metabolic model of Thermodesulfobacterium geofontis OPF15: 7 reactions and 11 genes.
The model file names no subsystems; reactions are grouped by the subsystem or pathway that their identifiers have in BiGG, VMH, KEGG or MetaCyc, so a group may be only a fragment of its pathway.

1. hydrogenase (ubiquinone-8: 2 protons), EC 1.18.99.1
   2 H+ [cytosol] + H2 [cytosol] + Ubiquinone-8 [cytosol] -> 2 H+ [extracellular space] + Ubiquinol-8 [cytosol]
   Genes: (TOPB45_RS04570 and TOPB45_RS04565) or TOPB45_RS07355

2. quinone reductase, EC 1.6.5.2, 1.6.5.3
   NADH + H+ + 2-Demethylmenaquinone 8 -> NAD + 2-Demethylmenaquinol 8  (cytosol)
   Genes: TOPB45_RS01950

3. formate dehydrogenase (quinone-8: 2 protons), EC 1.2.2.1
   Formate [cytosol] + 3 H+ [cytosol] + Ubiquinone-8 [cytosol] -> CO2 [cytosol] + 2 H+ [extracellular space] + Ubiquinol-8 [cytosol]
   Genes: TOPB45_RS02595 and TOPB45_RS07470 and TOPB45_RS07670 and TOPB45_RS02590 and TOPB45_RS02585 and TOPB45_RS07465

4. Hydrogenase (Demethylmenaquinone-8: 2 protons), EC 1.18.99.1
   2 H+ [cytosol] + H2 [cytosol] + 2-Demethylmenaquinone 8 [cytosol] -> 2 H+ [extracellular space] + 2-Demethylmenaquinol 8 [cytosol]
   Genes: TOPB45_RS04570 and TOPB45_RS04565

5. NADH dehydrogenase (menaquinone-8 & 0 protons), EC 1.6.5.3
   NADH + H+ + Menaquinone 8 -> NAD + Menaquinol 8  (cytosol)
   Genes: TOPB45_RS01950

6. cytochrome oxidase bd (menaquinol-8: 2 protons)
   0.5 O2 [cytosol] + 2 H+ [cytosol] + Menaquinol 8 [cytosol] -> H2O [cytosol] + 2 H+ [extracellular space] + Menaquinone 8 [cytosol]
   Genes: TOPB45_RS07355 or TOPB45_RS07350

7. Hydrogenase (menaquinone8: 2 protons), EC 1.18.99.1
   2 H+ [cytosol] + H2 [cytosol] + Menaquinone 8 [cytosol] -> 2 H+ [extracellular space] + Menaquinol 8 [cytosol]
   Genes: TOPB45_RS04570 and TOPB45_RS04565

Subsystem: Oxidative Phosphorylation